A KEGG organism pathway
Organism: Vibrio parahaemolyticus O1:Kuk FDA_R31 (Prokaryotes > Bacteria > other Gammaproteobacteria > Vibrio)
Projected from a reference pathway through KEGG orthologs, so not all of it need apply to this organism.

[Reactions]
- L-Tryptophan => Indole. L-Tryptophan + H2O <=> Indole + Pyruvate + Ammonia (R00673, EC 4.1.99.1). Catalysed by tryptophanase: tnaA (M634_19065).
- 3-Hydroxyanthranilate => Cinnavalininate. 2 3-Hydroxyanthranilate + 4 Oxygen <=> Cinnavalininate + 2 Superoxide + 2 Hydrogen peroxide + 2 H+ (R02670, EC 1.11.1.21, 1.11.1.6). Catalysed by catalase: M634_16565, M634_19690; catalase-peroxidase: M634_24270, M634_21785.
- 2-Oxoadipate => Glutaryl-CoA. 2-Oxoadipate + CoA + NAD+ <=> Glutaryl-CoA + CO2 + NADH + H+ (R01933, EC 1.2.1.-). Catalysed by dihydrolipoyl dehydrogenase: M634_14960; 2-oxoglutarate dehydrogenase E2 component (dihydrolipoamide succinyltransferase): M634_06250.
- Crotonoyl-CoA => (S)-3-Hydroxybutanoyl-CoA. (S)-3-Hydroxybutanoyl-CoA <=> Crotonoyl-CoA + H2O (R03026, EC 4.2.1.17). Catalysed by 3-hydroxyacyl-CoA dehydrogenase / enoyl-CoA hydratase / 3-hydroxybutyryl-CoA epimerase: fadJ (M634_13435); 3-hydroxyacyl-CoA dehydrogenase / enoyl-CoA hydratase / 3-hydroxybutyryl-CoA epimerase / enoyl-CoA isomerase: fadB (M634_01740).
- (S)-3-Hydroxybutanoyl-CoA => Acetoacetyl-CoA. (S)-3-Hydroxybutanoyl-CoA + NAD+ <=> Acetoacetyl-CoA + NADH + H+ (R01975, EC 1.1.1.35). Catalysed by 3-hydroxyacyl-CoA dehydrogenase / enoyl-CoA hydratase / 3-hydroxybutyryl-CoA epimerase: fadJ; 3-hydroxyacyl-CoA dehydrogenase / enoyl-CoA hydratase / 3-hydroxybutyryl-CoA epimerase / enoyl-CoA isomerase: fadB.
- Acetoacetyl-CoA => Acetyl-CoA. 2 Acetyl-CoA <=> CoA + Acetoacetyl-CoA (R00238, EC 2.3.1.9). Catalysed by acetyl-CoA C-acetyltransferase: M634_20530, M634_20935, M634_23445.

Name of this pathway: Tryptophan metabolism - Vibrio parahaemolyticus O1:Kuk FDA_R31
KEGG pathway vpf00380
Class: Metabolism > Amino acid metabolism
